Cardiolipin Biosynthesis CL(i-14:0/i-16:0/i-20:0/i-13:0) (SMP0063214, PW064173)

Organism: Homo sapiens
Category: Disease

Reactions and transport
1. NADH + Dihydroxyacetone phosphate + Hydrogen Ion => NAD + Glycerol 3-phosphate; catalysed by Glycerol-3-phosphate dehydrogenase [NAD(+)], cytoplasmic (GPD1)
2. Isotetradecanoyl-CoA + Glycerol 3-phosphate => Coenzyme A + LPA(i-14:0/0:0); catalysed by Glycerol-3-phosphate acyltransferase 1, mitochondrial (GPAM)
3. LPA(i-14:0/0:0) + Isohexadecanoyl-CoA => Coenzyme A + PA(i-14:0/i-16:0); catalysed by 1-acyl-sn-glycerol-3-phosphate acyltransferase epsilon (AGPAT5)
4. Cytidine triphosphate + PA(i-14:0/i-16:0) => CDP-DG(i-14:0/i-16:0) + Pyrophosphate; catalysed by Phosphatidate cytidylyltransferase 2 (CDS2); EC 2.7.7.41
5. CDP-DG(i-14:0/i-16:0) + Glycerol 3-phosphate => Cytidine monophosphate + PGP(i-14:0/i-16:0); catalysed by CDP-diacylglycerol--glycerol-3-phosphate 3-phosphatidyltransferase, mitochondrial (PGS1); EC 2.7.8.5
6. Water + PGP(i-14:0/i-16:0) => PG(i-14:0/i-16:0) + Phosphate; catalysed by Phosphatidylglycerophosphatase and protein-tyrosine phosphatase 1 (PTPMT1)
7. PG(i-14:0/i-16:0) + CDP-DG(i-20:0/i-13:0) => CL(i-14:0/i-16:0/i-20:0/i-13:0) + Cytidine monophosphate; catalysed by Cardiolipin synthase (CRLS1)

Linked pathways
Glycolysis via Dihydroxyacetone phosphate

Proteins
Phosphatidate cytidylyltransferase 2 (CDS2, O95674); Cardiolipin synthase (CRLS1, Q9UJA2); CDP-diacylglycerol--glycerol-3-phosphate 3-phosphatidyltransferase, mitochondrial (PGS1, Q32NB8); Glycerol-3-phosphate acyltransferase 1, mitochondrial (GPAM, Q9HCL2); Glycerol-3-phosphate dehydrogenase [NAD(+)], cytoplasmic (GPD1, P21695); Phosphatidylglycerophosphatase and protein-tyrosine phosphatase 1 (PTPMT1, Q8WUK0); 1-acyl-sn-glycerol-3-phosphate acyltransferase epsilon (AGPAT5, Q9NUQ2)

Metabolites
CDP-DG(i-14:0/i-16:0); CDP-DG(i-20:0/i-13:0); CL(i-14:0/i-16:0/i-20:0/i-13:0); Coenzyme A; Cytidine monophosphate; Cytidine triphosphate; Dihydroxyacetone phosphate; Glycerol 3-phosphate; Hydrogen Ion; Isohexadecanoyl-CoA; Isotetradecanoyl-CoA; LPA(i-14:0/0:0); NAD; NADH; PA(i-14:0/i-16:0); PG(i-14:0/i-16:0); PGP(i-14:0/i-16:0); Phosphate; Pyrophosphate; Water

Summary
Cardiolipin (CL) is an important component of the inner mitochondrial membrane where it constitutes about 20% of the total lipid composition. It is essential for the optimal function of numerous enzymes that are involved in mitochondrial energy metabolism. (Wikipedia) Cardiolipin biosynthesis occurs mainly in the mitochondria, but there also exists an alternative synthesis route for CDP-diacylglycerol that takes place in the endoplasmic reticulum. This second route may supplement this pathway. All membrane-localized enzymes are coloured dark green in the image. First, dihydroxyacetone phosphate (or glycerone phosphate) from glycolysis is used by the cytosolic enzyme glycerol-3-phosphate dehydrogenase [NAD(+)] to synthesize sn-glycerol 3-phosphate. Second, the mitochondrial outer membrane enzyme glycerol-3-phosphate acyltransferase esterifies an acyl-group to the sn-1 position of sn-glycerol 3-phosphate to form 1-acyl-sn-glycerol 3-phosphate (lysophosphatidic acid or LPA). Third, the enzyme 1-acyl-sn-glycerol-3-phosphate acyltransferase converts LPA into phosphatidic acid (PA or 1,2-diacyl-sn-glycerol 3-phosphate) by esterifying an acyl-group to the sn-2 position of the glycerol backbone. PA is then transferred to the inner mitochondrial membrane to continue cardiolipin synthesis. Fourth, magnesium-dependent phosphatidate cytidylyltransferase catalyzes the conversion of PA into CDP-diacylglycerol. Fifth, CDP-diacylglycerol--glycerol-3-phosphate 3-phosphatidyltransferase synthesizes phosphatidylglycerophosphate (PGP). Sixth, phosphatidylglycerophosphatase and protein-tyrosine phosphatase dephosphorylates PGP to form phosphatidylglycerol (PG). Last, cardiolipin synthase catalyzes the synthesis of cardiolipin by transferring a phosphatidyl group from a second CDP-diacylglycerol to PG. It requires a divalent metal cation cofactor. Newly synthesized cardiolipins undergo remodeling, a process carried out by the enzyme tafazzin. A mutated tafazzin gene disrupts this post-synthetic remodeling and causes Barth syndrome (BTHS), an X-linked human disease (PMID: 16973164). BTHS patients seem to lack acyl specificity and consequently, many potential cardiolipin species can exist (PMID: 16226238).

References
PMID 16678169, PMID 21173190, PMID 22409430, PMID 18238778, PMID 16460752, PMID 24549054, PMID 7772607, PMID 14702039, PMID 17974005